One subsystem of F3M07_ (sirno/niche_expansion_data), a genome-scale metabolic model of an organism or community that the file does not name: 6 reactions and 5 genes.
The model file names no subsystems; reactions are grouped by the subsystem or pathway that their identifiers have in BiGG, VMH, KEGG or MetaCyc, so a group may be only a fragment of its pathway.

- L-Lysine + O2 -> CO2 + H+ + H2O + 5-Aminopentanamide in the cytosol. Lysine oxygenase (EC 1.13.12.2), no gene assigned.
- H2O + 5-Aminopentanamide -> 5-Aminopentanoate + Ammonia in the cytosol. APENTAMAH (EC 3.5.1.30), encoded by SEED_fig_6666666_304735_peg_2991.
- 2-Oxoglutarate + 5-Aminopentanoate <-> L-Glutamate + 5-Oxopentanoate in the cytosol. 5-aminopentanoate:2-oxoglutarate aminotransferase (EC 2.6.1.48), no gene assigned.
- H2O + NAD+ + 5-Oxopentanoate -> 2 H+ + NADH + Glutarate in the cytosol. Glutarate-semialdehyde:NAD+ oxidoreductase (EC 1.2.1.20), encoded by SEED_fig_6666666_304735_peg_1481 or SEED_fig_6666666_304735_peg_3197.
- ATP + CoA + Glutarate -> ADP + Phosphate + Glutaryl-CoA in the cytosol. Glutaryl-CoA synthetase (EC 6.2.1.6), encoded by SEED_fig_6666666_304735_peg_2873.
- FAD + H+ + Glutaryl-CoA -> Crotonoyl-CoA + CO2 + FADH2 in the cytosol. Glutaryl-CoA dehydrogenase (citosol) (EC 1.3.99.7), encoded by SEED_fig_6666666_304735_peg_2996.

Genes: SEED_fig_6666666_304735_peg_2991, SEED_fig_6666666_304735_peg_2873, SEED_fig_6666666_304735_peg_2996, SEED_fig_6666666_304735_peg_1481, SEED_fig_6666666_304735_peg_3197

Subsystem: Lysine metabolism